Amino sugar and nucleotide sugar metabolism in Homo sapiens
Subsystem of Generic genome-scale metabolic model of Homo sapiens (jyryu3161/troppo), a genome-scale metabolic model of Homo sapiens. It holds 21 reactions and 15 genes.

reaction | equation | compartment | EC | gene rule | PMID
HMR_4124: UDP-D-Glucuronate Carboxy-Lyase (UDP-D-Xylose-Forming) | H+ + UDP-glucuronate -> CO2 + UDP-xylose | endoplasmic reticulum | 4.1.1.35 | UXS1 | 11877387
HMR_4525 | H2O + UDP-N-acetylglucosamine -> H+ + N-acetyl-D-mannosamine + UDP | endoplasmic reticulum | 5.1.3.14 | GNE | 10431835, 15748884, 3740419, 4337336, 5063602, 5417402, 9305887, 9305888
HMR_4527 | N-acetyl-D-mannosamine <-> N-acetylglucosamine | cytosol | 5.1.3.8 | RENBP | 10502668, 11098137, 3977862, 3995085, 6303311, 9990133
HMR_4524 | ATP + N-acetylglucosamine -> ADP + H+ + N-acetylglucosamine-6-phosphate | cytosol | 2.7.1.59 | NAGK | 10824116, 9523722
HMR_4631 | N-acetylglucosamine-6-phosphate -> N-acetylglucosamine-1-phosphate | cytosol | 5.4.2.3 | PGM3 | 11004509, 1149741
HMR_4158 | H+ + N-acetylglucosamine-1-phosphate + UTP -> PPi + UDP-N-acetylglucosamine | cytosol | 2.7.7.23 | UAP1 or UAP1L1 | 6303311
HMR_4528 | ATP + N-acetyl-D-mannosamine -> ADP + H+ + N-acetylmannosamine-6-phosphate | cytosol | 2.7.1.60 | GNE | 10431835, 6303311
HMR_4529 | H2O + N-acetylmannosamine-6-phosphate + PEP -> N-acetylneuraminate-9-phosphate + Pi | cytosol | 2.5.1.56, 2.5.1.57 | NANS | 10749855, 11886839, 3977862, 6093772
HMR_4532 | CMP-neuNGc + PPi <-> CTP + neungc | cytosol | 2.7.7.43 | CMAS | 1577759, 422125, 4288894, 4803836, 9689047
HMR_8377 | CTP + N-acetylneuraminate -> CMP-N-acetylneuraminate + PPi | cytosol | 2.7.7.43 | CMAS | -
HMR_4536 | CMP-N-acetylneuraminate + PPi <-> CTP + N-acetylneuraminate | nucleus | 2.7.7.43 | CMAS | 6084482, 9689047
HMR_8366 | ATP + N-acetylgalactosamine -> ADP + H+ + N-acetylgalactosamine-1-phosphate | cytosol | - | - | -
HMR_8368 | H+ + N-acetylgalactosamine-1-phosphate + UTP -> PPi + UDP-N-acetyl-D-galactosamine | cytosol | - | - | -
HMR_8367 | ITP + N-acetylgalactosamine -> H+ + IDP + N-acetylgalactosamine-1-phosphate | cytosol | - | - | -
HMR_8371 | H2O + mannose-6-phosphate + PEP -> 3-deoxy-D-glycero-D-galacto-2-nonulosonic acid-9-phosphate + Pi | cytosol | - | NANS | -
HMR_8372 | 3-deoxy-D-glycero-D-galacto-2-nonulosonic acid-9-phosphate + H2O -> 3-deoxy-D-glycero-D-galacto-2-nonulosonic acid + Pi | cytosol | - | - | -
HMR_8373 | N-acetyl-D-mannosamine + pyruvate <-> N-acetylneuraminate | cytosol | - | NPL | -
HMR_4531 | H+ + N-acetylneuraminate + NADH + O2 -> H2O + NAD+ + neungc | cytosol | 1.14.18.2 | - | 11522391, 12192086
HMR_4299 | glucosamine-6-phosphate + H2O -> fructose-6-phosphate + H+ + NH3 | cytosol | 3.5.99.6 | GNPDA1 or GNPDA2 | 10481053, 12965206, 14484386, 7577655
HMR_4300 | fructose-6-phosphate + glutamine -> glucosamine-6-phosphate + glutamate | cytosol | 2.6.1.16 | GFPT2 or GFPT1 | 10806197, 1247594
HMR_4628 | acetyl-CoA + glucosamine-6-phosphate -> CoA + H+ + N-acetylglucosamine-6-phosphate | cytosol | 2.3.1.4 | GNPNAT1 | 10777580, 13428743, 2390284